Starch and sucrose metabolism - Klebsiella pneumoniae 30684/NJST258_2
KEGG pathway kps00500
Organism: Klebsiella pneumoniae 30684/NJST258_2 (Prokaryotes > Bacteria > Enterobacteria > Klebsiella)
Projected from a reference pathway through KEGG orthologs, so not all of it need apply to this organism.
Class: Metabolism > Carbohydrate metabolism

Glycogen biosynthesis, glucose-1P => glycogen/starch (module M00854, complete in this genome)
Step 1: D-Glucose 1-phosphate => UDP-glucose. UTP + D-Glucose 1-phosphate <=> Diphosphate + UDP-glucose (R00289, EC 2.7.7.9). Catalysed by UTP--glucose-1-phosphate uridylyltransferase: KPNJ2_01814, KPNJ2_02204.
Step 2: UDP-glucose => Amylose. Reaction R00292. No gene is listed for this step.
Step 3: From the substrate of step 1: D-Glucose 1-phosphate => ADP-glucose. ATP + D-Glucose 1-phosphate <=> Diphosphate + ADP-glucose (R00948, EC 2.7.7.27). Catalysed by glucose-1-phosphate adenylyltransferase: KPNJ2_00335.
Step 4: ADP-glucose => Amylose. ADP-glucose + Amylose <=> ADP + Amylose (R02421, EC 2.4.1.21). Catalysed by starch synthase: KPNJ2_00336.
Step 5: Amylose <=> Starch (R02110, EC 2.4.1.18). Catalysed by 1,4-alpha-glucan branching enzyme: KPNJ2_00333.

Glycogen degradation, glycogen => glucose-6P (module M00855, complete in this genome)
Step 1: Starch => D-Glucose 1-phosphate. Starch + Orthophosphate <=> Amylose + D-Glucose 1-phosphate (R02111, EC 2.4.1.1). Catalysed by glycogen phosphorylase: KPNJ2_00337, KPNJ2_00347; 4-alpha-glucanotransferase: KPNJ2_00348; pullulanase: KPNJ2_04514; glycogen debranching enzyme: KPNJ2_00334.
Step 2: D-Glucose 1-phosphate <=> D-Glucose 6-phosphate (R08639, EC 5.4.2.2). Catalysed by phosphoglucomutase: KPNJ2_03859.

Further reactions
D-Glucose => D-Glucose 6-phosphate. ATP + D-Glucose <=> ADP + D-Glucose 6-phosphate (R00299, EC 2.7.1.2). Catalysed by glucokinase: KPNJ2_01567.
alpha,alpha-Trehalose => D-Glucose. alpha,alpha-Trehalose + H2O <=> 2 D-Glucose (R00010, EC 3.2.1.28). Catalysed by alpha,alpha-trehalase: KPNJ2_00258, KPNJ2_02087.
D-Glucose 6-phosphate <=> D-Fructose 6-phosphate (R00771, EC 5.3.1.9). Catalysed by glucose-6-phosphate isomerase: KPNJ2_05178.
UDP-glucose + D-Glucose 6-phosphate => alpha,alpha'-Trehalose 6-phosphate. UDP-glucose + alpha-D-Glucose 6-phosphate <=> UDP + alpha,alpha'-Trehalose 6-phosphate (R02737, EC 2.4.1.15). Catalysed by trehalose 6-phosphate synthase: KPNJ2_01990.
alpha,alpha'-Trehalose 6-phosphate => D-Glucose + D-Glucose 6-phosphate. H2O + alpha,alpha'-Trehalose 6-phosphate <=> D-Glucose + D-Glucose 6-phosphate (R00837, EC 3.2.1.122, 3.2.1.93). Catalysed by trehalose-6-phosphate hydrolase: KPNJ2_04919; maltose-6'-phosphate glucosidase: KPNJ2_02774, KPNJ2_00021.
alpha,alpha'-Trehalose 6-phosphate => alpha,alpha-Trehalose. alpha,alpha'-Trehalose 6-phosphate + H2O <=> alpha,alpha-Trehalose + Orthophosphate (R02778, EC 3.1.3.12). Catalysed by trehalose 6-phosphate phosphatase: KPNJ2_01989.
alpha,alpha-Trehalose => alpha,alpha'-Trehalose 6-phosphate. alpha,alpha-Trehalose + Protein N(pi)-phospho-L-histidine <=> alpha,alpha'-Trehalose 6-phosphate + Protein histidine (R02780, EC 2.7.1.201). Catalysed by sugar PTS system EIIA component: KPNJ2_01544; trehalose PTS system EIIBC or EIIBCA component: KPNJ2_04918.
Cellobiose => D-Glucose. Cellobiose + H2O <=> 2 D-Glucose (R00306, EC 3.2.1.21). Catalysed by beta-glucosidase: KPNJ2_01757.
Cellobiose => 6-Phospho-beta-D-glucosyl-(1,4)-D-glucose. Protein N(pi)-phospho-L-histidine + Cellobiose <=> Protein histidine + 6-Phospho-beta-D-glucosyl-(1,4)-D-glucose (R11172, EC 2.7.1.205). Catalysed by cellobiose PTS system EIIA component: KPNJ2_00426, KPNJ2_01196, KPNJ2_03267, KPNJ2_00054; cellobiose PTS system EIIB component: KPNJ2_00427, KPNJ2_01198, KPNJ2_04922, KPNJ2_03270, KPNJ2_00056; cellobiose PTS system EIIC component: KPNJ2_01197, KPNJ2_01199, KPNJ2_01024, KPNJ2_04920, KPNJ2_03268, KPNJ2_04732, KPNJ2_00055.
6-Phospho-beta-D-glucosyl-(1,4)-D-glucose => D-Glucose 6-phosphate + D-Glucose. 6-Phospho-beta-D-glucosyl-(1,4)-D-glucose + H2O <=> D-Glucose + D-Glucose 6-phosphate (R00839, EC 3.2.1.86). Catalysed by 6-phospho-beta-glucosidase: KPNJ2_03183, KPNJ2_04921, KPNJ2_03265; 6-phospho-beta-glucosidase: KPNJ2_01482, KPNJ2_00938, KPNJ2_01202, KPNJ2_01219, KPNJ2_03719, KPNJ2_01749, KPNJ2_01025.
Cellodextrin => Cellobiose + D-Glucose. Cellodextrin + (n-2) H2O <=> (n-2) D-Glucose + Cellobiose (R02887, EC 3.2.1.21). Catalysed by beta-glucosidase: KPNJ2_01757.
Starch <=> Dextrin + Maltose (R02112, EC 3.2.1.1). Catalysed by alpha-amylase: KPNJ2_00185, KPNJ2_01959; maltose alpha-D-glucosyltransferase / alpha-amylase: KPNJ2_02598.
Maltose => D-Glucose. Maltose + H2O <=> 2 D-Glucose (R00028, EC 3.2.1.20). Catalysed by alpha-glucosidase: KPNJ2_04306, KPNJ2_03713.
Maltose <=> alpha,alpha-Trehalose (R01557, EC 5.4.99.16). Catalysed by maltose alpha-D-glucosyltransferase / alpha-amylase: KPNJ2_02598.
Maltose => Maltose 6'-phosphate. Protein N(pi)-phospho-L-histidine + Maltose <=> Protein histidine + Maltose 6'-phosphate (R04111, EC 2.7.1.208). Catalysed by alpha-glucoside PTS system EIICB component: KPNJ2_00020, KPNJ2_00099, KPNJ2_02773; sugar PTS system EIIA component: KPNJ2_01544; maltose/glucose PTS system EIICB component: KPNJ2_02979.
Maltose 6'-phosphate => D-Glucose + D-Glucose 6-phosphate. H2O + Maltose 6'-phosphate <=> D-Glucose + D-Glucose 6-phosphate (R00838, EC 3.2.1.122). Catalysed by maltose-6'-phosphate glucosidase: KPNJ2_02774, KPNJ2_00021.
Maltose => D-Glucose + Amylose. Amylose + n D-Glucose <=> n Maltose (R05196, EC 2.4.1.25). Catalysed by 4-alpha-glucanotransferase: KPNJ2_00348.
Maltodextrin => Maltose. Maltodextrin + H2O <=> Maltose (R11262, EC 3.2.1.1). Catalysed by alpha-amylase: KPNJ2_00185, KPNJ2_01959; maltose alpha-D-glucosyltransferase / alpha-amylase: KPNJ2_02598.
Sucrose => D-Glucose + D-Fructose. Sucrose + H2O <=> D-Fructose + D-Glucose (R00801, EC 3.2.1.20, 3.2.1.26). Catalysed by alpha-glucosidase: KPNJ2_04306, KPNJ2_03713; beta-fructofuranosidase: KPNJ2_01014, KPNJ2_04119.
D-Fructose => D-Fructose 6-phosphate. ATP + D-Fructose <=> ADP + D-Fructose 6-phosphate (R00760, EC 2.7.1.4). Catalysed by fructokinase: KPNJ2_01195, KPNJ2_04314, KPNJ2_04115.
Sucrose => Sucrose 6-phosphate. Sucrose + Protein N(pi)-phospho-L-histidine <=> Sucrose 6-phosphate + Protein histidine (R00811, EC 2.7.1.211). Catalysed by sucrose PTS system EIIBCA or EIIBC component: KPNJ2_04118.
Sucrose 6-phosphate => D-Fructose + D-Glucose 6-phosphate. Sucrose 6-phosphate + H2O <=> D-Fructose + D-Glucose 6-phosphate (R03921, EC 3.2.1.26). Catalysed by beta-fructofuranosidase: KPNJ2_01014, KPNJ2_04119.
UDP-glucose => Cellulose. UDP-glucose + Cellulose <=> UDP + Cellulose (R02889, EC 2.4.1.12). Catalysed by cellulose synthase (UDP-forming): KPNJ2_00232, KPNJ2_00242.
beta-D-Glucoside => D-Glucose. beta-D-Glucoside + H2O <=> D-Glucose + ROH (R03527, EC 3.2.1.21). Catalysed by beta-glucosidase: KPNJ2_01757.

Modules complete in this genome
Glycogen degradation, glycogen => glucose-6P (M00855)
Glycogen biosynthesis, glucose-1P => glycogen/starch (M00854)
